Vitamin B6 metabolism in Lactobacillus acidophilus
Subsystem of Lactobacillus acidophilus ATCC 4356 (Tjmoutinho/Lactobacillus), a genome-scale metabolic model of Lactobacillus acidophilus. It holds 6 reactions and 4 genes.
The model file names no subsystems; reactions are grouped by the subsystem or pathway that their identifiers have in BiGG, VMH, KEGG or MetaCyc, so a group may be only a fragment of its pathway.

1. D-erythrose 4-phosphate:NAD+ oxidoreductase (rxn01331_c), EC 1.2.1.72
   H2O + NAD + D-Erythrose4-phosphate → NADH + 2 H+ + 4-Phosphoerythronate  (cytosol)
   Genes: 1579_._22_._peg_._697

2. ATP:pyridoxal 5'-phosphotransferase (rxn00124_c), EC 2.7.1.35
   ATP + Pyridoxal ⇌ ADP + Pyridoxal phosphate + H+  (cytosol)
   Genes: 1579_._22_._peg_._993 or 1579_._22_._peg_._1191

3. O-Phospho-4-hydroxy-L-threonine phospho-lyase (adding water) (rxn03446_c), EC 4.2.3.1
   H2O + 4-(Phosphonooxy)-threonine → Phosphate + 4-Hydroxy-L-threonine  (cytosol)
   Genes: 1579_._22_._peg_._1193

4. ATP:pyridoxine 5'-phosphotransferase (rxn01396_c), EC 2.7.1.-, 2.7.1.35
   ATP + Pyridoxol ⇌ ADP + H+ + Pyridoxine phosphate  (cytosol)
   Genes: 1579_._22_._peg_._993 or 1579_._22_._peg_._1191

5. ATP:pyridoxal 5'-phosphotransferase (rxn01807_c), EC 2.7.1.35
   ATP + PM ⇌ ADP + H+ + Pyridoxamine phosphate  (cytosol)
   Genes: 1579_._22_._peg_._993 or 1579_._22_._peg_._1191

6. Pyridoxal 5-phosphate synthase (rxn05144_c)
   L-Glutamine + Glyceraldehyde3-phosphate + D-Ribulose5-phosphate → 3 H2O + Phosphate + Pyridoxal phosphate + L-Glutamate + H+  (cytosol)

Genes: 1579_._22_._peg_._697, 1579_._22_._peg_._993, 1579_._22_._peg_._1191, 1579_._22_._peg_._1193